# Phospholipid Biosynthesis CL(14:0/18:1(9Z)/14:0/14:0) (SMP0655979)

Organism: Providencia stuartii ATCC 25827
Category: Metabolite Pathway / Metabolic
Propagated by homology from SMP0001060

## Summary
Phospholipids are membrane components in E. coli. The major phospholipids of E. coli are phosphatidylethanolamine, phosphatidylglycerol, and cardiolipin. All phospholipids contain sn-glycerol-3-phosphate esterified with fatty acids at the sn-1 and sn-2 positions. The reaction starts from a glycerone phosphate (dihydroxyacetone phosphate) produced in glycolysis. The glycerone phosphate is transformed into an sn-glycerol 3-phosphate (glycerol 3 phosphate) by NADPH-driven glycerol-3-phosphate dehydrogenase. sn-Glycerol 3-phosphate is transformed to a 1-acyl-sn-glycerol 3-phosphate (lysophosphatidic acid). This can be achieved by an sn-glycerol-3-phosphate acyltransferase that interacts either with a long-chain acyl-CoA or with an acyl-[acp]. The 1-acyl-sn-glycerol 3-phosphate is transformed into a 1,2-diacyl-sn-glycerol 3-phosphate (phosphatidic acid) through a 1-acylglycerol-3-phosphate O-acyltransferase. This compound is then converted into a CPD-diacylglycerol through a CTP phosphatidate cytididyltransferase. CPD-diacylglycerol can be transformed either into an L-1-phosphatidylserine or an L-1-phosphatidylglycerol-phosphate through a phosphatidylserine synthase or a phosphatidylglycerophosphate synthase, respectively. The L-1-phosphatidylserine transforms into L-1-phosphatidylethanolamine through a phosphatidylserine decarboxylase. On the other hand, L-1-phosphatidylglycerol-phosphate gets transformed into an L-1-phosphatidyl-glycerol through a phosphatidylglycerophosphatase. These 2 products combine to produce a cardiolipin and an ethanolamine. The L-1 phosphatidyl-glycerol can also interact with cardiolipin synthase resulting in a glycerol and a cardiolipin.